One subsystem of LPL_RA9 (Devlin-Moyer/macaw), a genome-scale metabolic model of Lactiplantibacillus plantarum WCFS1: 5 reactions and 6 genes.

- N-acetyl-alpha-D-glucosamine 1-phosphate + H+ + UTP -> diphosphate + UDP-N-acetyl-alpha-D-glucosamine in the system. UDP-N-acetylglucosamine pyrophosphorylase;N-acetylglucosamine-1-phosphate uridyltransferase;N-acetylglucosamine-1-phosphate uridylyltransferase (EC 2.7.7.23), encoded by lp_0467.
- UDP-N-acetyl-alpha-D-glucosamine <-> UDP-N-acetyl-alpha-D-galactosamine in the system. UDP-N-acetylglucosamine 4'-epimerase;UDP-N-acetyl-glucosamine 4-epimerase;UDP-N-acetylglucosamine C4-epimerase;UDP-N-acetylglucosamine 4-epimerase (EC 5.1.3.7), encoded by lp_1200 or lp_2105.
- alpha-D-glucosamine 6-phosphate + H2O <-> ammonium + beta-D-fructofuranose 6-phosphate in the system. glucosamine-6-phosphate deaminase;glucosamine 6-phosphate isomerase (EC 3.5.99.6), encoded by lp_0226.
- D-glucose-6-phosphate <-> beta-D-fructofuranose 6-phosphate in the system. phosphoglucose isomerase;glucose-6-phosphate isomerase;Glucose-6-phosphate isomerase;glucose 6-phosphate isomerase;phosphohexose isomerase (EC 5.3.1.9), encoded by lp_2502.
- ATP + D-Glucose -> ADP + D-glucose-6-phosphate + H+ in the system. alpha-D-glucopyranose 6-kinase;ATP:D-glucose 6-phosphotransferase;glucokinase;hexokinase (EC 2.7.1.1, 2.7.1.2), encoded by lp_1573.

Genes: lp_0467, lp_1200, lp_2105, lp_0226, lp_2502, lp_1573

Subsystem: UDP-N-acetyl-D-galactosamine biosynthesis II